KBase model GCF_000025605.1: Glycerophospholipid metabolism
Organism: Thermocrinis albus DSM 14484
39 reactions and 11 genes.
The model file names no subsystems; reactions are grouped by the subsystem or pathway that their identifiers have in BiGG, VMH, KEGG or MetaCyc, so a group may be only a fragment of its pathway.

1. sn-Glycerol-3-phosphate:NADP+ 2-oxidoreductase (rxn00612_c0), EC 1.1.1.94
   NADP + Glycerol-3-phosphate ⇌ NADPH + H+ + Glycerone-phosphate  (cytosol)
   Genes: THAL_RS00590
   KEGG R00844

2. sn-Glycerol-3-phosphate:NAD+ 2-oxidoreductase (rxn00611_c0), EC 1.1.1.8, 1.1.1.94
   NAD + Glycerol-3-phosphate ⇌ NADH + H+ + Glycerone-phosphate  (cytosol)
   Genes: THAL_RS00590
   KEGG R00842

3. glycerol-3-phosphate acyltransferase (C18:0) (rxn08551_c0), EC 2.3.1.15
   H+ + Glycerol-3-phosphate + Octadecanoyl-ACP → ACP + 1-octadecanoyl-sn-glycerol 3-phosphate  (cytosol)
   Genes: THAL_RS00950 and THAL_RS04570

4. 1-octadecanoyl-sn-glycerol 3-phosphate O-acyltransferase (n-C18:0) (rxn08088_c0), EC 2.3.1.51
   2 H+ + Octadecanoyl-ACP + 1-octadecanoyl-sn-glycerol 3-phosphate → ACP + 1,2-dioctadecanoyl-sn-glycerol 3-phosphate  (cytosol)
   Genes: THAL_RS04925

5. CDP-diacylglycerol synthetase (n-C18:0) (rxn08311_c0), EC 2.7.7.41
   CTP + 1,2-dioctadecanoyl-sn-glycerol 3-phosphate ⇌ PPi + H+ + CDP-1,2-dioctadecanoylglycerol  (cytosol)
   Genes: THAL_RS02850

6. Phosphatidylglycerol synthase (n-C18:0) (rxn09113_c0), EC 2.7.8.5
   Glycerol-3-phosphate + CDP-1,2-dioctadecanoylglycerol ⇌ CMP + Phosphatidylglycerophosphate dioctadecanoyl  (cytosol)
   Genes: THAL_RS04550 and THAL_RS03670 and THAL_RS02595 and THAL_RS01385 and THAL_RS03570

7. phosphatidylglycerol phosphate phosphatase (n-C18:0) (rxn09106_c0), EC 3.1.3.27
   H2O + Phosphatidylglycerophosphate dioctadecanoyl → Phosphate + H+ + Phosphatidylglycerol dioctadecanoyl  (cytosol)
   Genes: THAL_RS02600

8. Phosphatidylserine syntase (n-C18:0) (rxn09210_c0), EC 2.7.8.8
   L-Serine + CDP-1,2-dioctadecanoylglycerol → CMP + 2 H+ + phosphatidylserine dioctadecanoyl  (cytosol)

9. Phosphatidylserine decarboxylase (n-C18:0) (rxn09202_c0), EC 4.1.1.65
   2 H+ + phosphatidylserine dioctadecanoyl → CO2 + phosphatidylethanolamine dioctadecanoyl  (cytosol)

10. glycerol-3-phosphate acyltransferase (C12:0) (rxn08546_c0), EC 2.3.1.15
   Glycerol-3-phosphate + Dodecanoyl-ACP → ACP + 1-dodecanoyl-sn-glycerol 3-phosphate  (cytosol)
   Genes: THAL_RS00950 and THAL_RS04570

11. 1-tetradecanoyl-sn-glycerol 3-phosphate O-acyltransferase (n-C12:0) (rxn08083_c0), EC 2.3.1.51
   H+ + Dodecanoyl-ACP + 1-dodecanoyl-sn-glycerol 3-phosphate → ACP + 1,2-didodecanoyl-sn-glycerol 3-phosphate  (cytosol)
   Genes: THAL_RS04925

12. CDP-diacylglycerol synthetase (n-C12:0) (rxn08306_c0), EC 2.7.7.41
   CTP + 1,2-didodecanoyl-sn-glycerol 3-phosphate ⇌ PPi + H+ + CDP-1,2-didodecanoylglycerol  (cytosol)
   Genes: THAL_RS02850

13. Phosphatidylglycerol synthase (n-C12:0) (rxn09108_c0), EC 2.7.8.5
   Glycerol-3-phosphate + CDP-1,2-didodecanoylglycerol ⇌ CMP + Phosphatidylglycerophosphate didodecanoyl  (cytosol)
   Genes: THAL_RS04550 and THAL_RS03670 and THAL_RS02595 and THAL_RS01385 and THAL_RS03570

14. phosphatidylglycerol phosphate phosphatase (n-C14:0) (rxn09101_c0), EC 3.1.3.27
   H2O + Phosphatidylglycerophosphate didodecanoyl → Phosphate + H+ + Phosphatidylglycerol didodecanoyl  (cytosol)
   Genes: THAL_RS02600

15. glycerol-3-phosphate acyltransferase (C14:0) (rxn08547_c0), EC 2.3.1.15
   Glycerol-3-phosphate + Myristoyl-ACP → ACP + 1-tetradecanoyl-sn-glycerol 3-phosphate  (cytosol)
   Genes: THAL_RS00950 and THAL_RS04570

16. 1-tetradecanoyl-sn-glycerol 3-phosphate O-acyltransferase (n-C14:0) (rxn08084_c0), EC 2.3.1.51
   H+ + Myristoyl-ACP + 1-tetradecanoyl-sn-glycerol 3-phosphate → ACP + 1,2-ditetradecanoyl-sn-glycerol 3-phosphate  (cytosol)
   Genes: THAL_RS04925

17. CDP-diacylglycerol synthetase (n-C14:0) (rxn08307_c0), EC 2.7.7.41
   CTP + 1,2-ditetradecanoyl-sn-glycerol 3-phosphate ⇌ PPi + H+ + CDP-1,2-ditetradecanoylglycerol  (cytosol)
   Genes: THAL_RS02850

18. Phosphatidylglycerol synthase (n-C14:0) (rxn09109_c0), EC 2.7.8.5
   Glycerol-3-phosphate + CDP-1,2-ditetradecanoylglycerol ⇌ CMP + Phosphatidylglycerophosphate ditetradecanoyl  (cytosol)
   Genes: THAL_RS04550 and THAL_RS03670 and THAL_RS02595 and THAL_RS01385 and THAL_RS03570

19. phosphatidylglycerol phosphate phosphatase (n-C14:0) (rxn09102_c0), EC 3.1.3.27
   H2O + Phosphatidylglycerophosphate ditetradecanoyl → Phosphate + H+ + Phosphatidylglycerol ditetradecanoyl  (cytosol)
   Genes: THAL_RS02600

20. glycerol-3-phosphate acyltransferase (C18:1) (rxn08552_c0), EC 2.3.1.15
   2 H+ + Glycerol-3-phosphate + Octadecenoyl-ACP → ACP + 1-octadec-11-enoyl-sn-glycerol 3-phosphate  (cytosol)
   Genes: THAL_RS00950 and THAL_RS04570

21. 1-octadec-7-enoyl-sn-glycerol 3-phosphate O-acyltransferase (n-C18:1) (rxn08089_c0), EC 2.3.1.51
   H+ + Octadecenoyl-ACP + 1-octadec-11-enoyl-sn-glycerol 3-phosphate → ACP + 1,2-dioctadec-11-enoyl-sn-glycerol 3-phosphate  (cytosol)
   Genes: THAL_RS04925

22. CDP-diacylglycerol synthetase (n-C18:1) (rxn08312_c0), EC 2.7.7.41
   CTP + 1,2-dioctadec-11-enoyl-sn-glycerol 3-phosphate ⇌ PPi + H+ + CDP-1,2-dioctadec-11-enoylglycerol  (cytosol)
   Genes: THAL_RS02850

23. Phosphatidylglycerol synthase (n-C18:1) (rxn09114_c0), EC 2.7.8.5
   Glycerol-3-phosphate + CDP-1,2-dioctadec-11-enoylglycerol ⇌ CMP + Phosphatidylglycerophosphate dioctadec-11-enoyl  (cytosol)
   Genes: THAL_RS04550 and THAL_RS03670 and THAL_RS02595 and THAL_RS01385 and THAL_RS03570

24. phosphatidylglycerol phosphate phosphatase (n-C18:1) (rxn09107_c0), EC 3.1.3.27
   H2O + Phosphatidylglycerophosphate dioctadec-11-enoyl → Phosphate + H+ + Phosphatidylglycerol dioctadec-11-enoyl  (cytosol)
   Genes: THAL_RS02600

25. glycerol-3-phosphate acyltransferase (C14:1) (rxn08548_c0), EC 2.3.1.15
   2 H+ + Glycerol-3-phosphate + Tetradecenoyl-ACP → ACP + 1-tetradec-7-enoyl-sn-glycerol 3-phosphate  (cytosol)
   Genes: THAL_RS00950 and THAL_RS04570

26. 1-tetradec-7-enoyl-sn-glycerol 3-phosphate O-acyltransferase (n-C14:1) (rxn08085_c0), EC 2.3.1.51
   H+ + Tetradecenoyl-ACP + 1-tetradec-7-enoyl-sn-glycerol 3-phosphate → ACP + 1,2-ditetradec-7-enoyl-sn-glycerol 3-phosphate  (cytosol)
   Genes: THAL_RS04925

27. CDP-diacylglycerol synthetase (n-C14:1) (rxn08308_c0), EC 2.7.7.41
   CTP + 1,2-ditetradec-7-enoyl-sn-glycerol 3-phosphate ⇌ PPi + H+ + CDP-1,2-ditetradec-7-enoylglycerol  (cytosol)
   Genes: THAL_RS02850

28. Phosphatidylglycerol synthase (n-C14:1) (rxn09110_c0), EC 2.7.8.5
   Glycerol-3-phosphate + CDP-1,2-ditetradec-7-enoylglycerol ⇌ CMP + Phosphatidylglycerophosphate ditetradec-7-enoyl  (cytosol)
   Genes: THAL_RS04550 and THAL_RS03670 and THAL_RS02595 and THAL_RS01385 and THAL_RS03570

29. phosphatidylglycerol phosphate phosphatase (n-C14:1) (rxn09103_c0), EC 3.1.3.27
   H2O + Phosphatidylglycerophosphate ditetradec-7-enoyl → Phosphate + H+ + Phosphatidylglycerol ditetradec-7-enoyl  (cytosol)
   Genes: THAL_RS02600

30. glycerol-3-phosphate acyltransferase (C16:1) (rxn08550_c0), EC 2.3.1.15
   2 H+ + Glycerol-3-phosphate + Hexadecenoyl-ACP → ACP + 1-hexadec-9-enoyl-sn-glycerol 3-phosphate  (cytosol)
   Genes: THAL_RS00950 and THAL_RS04570

31. 1-hexadec-7-enoyl-sn-glycerol 3-phosphate O-acyltransferase (n-C16:1) (rxn08087_c0), EC 2.3.1.51
   H+ + Hexadecenoyl-ACP + 1-hexadec-9-enoyl-sn-glycerol 3-phosphate → ACP + 1,2-dihexadec-9-enoyl-sn-glycerol 3-phosphate  (cytosol)
   Genes: THAL_RS04925

32. CDP-diacylglycerol synthetase (n-C16:1) (rxn08310_c0), EC 2.7.7.41
   CTP + 1,2-dihexadec-9-enoyl-sn-glycerol 3-phosphate ⇌ PPi + H+ + CDP-1,2-dihexadec-9-enoylglycerol  (cytosol)
   Genes: THAL_RS02850

33. Phosphatidylglycerol synthase (n-C16:1) (rxn09112_c0), EC 2.7.8.5
   Glycerol-3-phosphate + CDP-1,2-dihexadec-9-enoylglycerol ⇌ CMP + Phosphatidylglycerophosphate dihexadec-9-enoyl  (cytosol)
   Genes: THAL_RS04550 and THAL_RS03670 and THAL_RS02595 and THAL_RS01385 and THAL_RS03570

34. phosphatidylglycerol phosphate phosphatase (n-C16:1) (rxn09105_c0), EC 3.1.3.27
   H2O + Phosphatidylglycerophosphate dihexadec-9-enoyl → Phosphate + H+ + Phosphatidylglycerol dihexadec-9-enoyl  (cytosol)
   Genes: THAL_RS02600

35. glycerol-3-phosphate acyltransferase (C16:0) (rxn08549_c0), EC 2.3.1.15
   2 H+ + Glycerol-3-phosphate + Palmitoyl-ACP → ACP + 1-hexadecanoyl-sn-glycerol 3-phosphate  (cytosol)
   Genes: THAL_RS00950 and THAL_RS04570

36. 1-hexadecanoyl-sn-glycerol 3-phosphate O-acyltransferase (n-C16:0) (rxn08086_c0), EC 2.3.1.51
   H+ + Palmitoyl-ACP + 1-hexadecanoyl-sn-glycerol 3-phosphate → ACP + 1,2-dihexadecanoyl-sn-glycerol 3-phosphate  (cytosol)
   Genes: THAL_RS04925

37. CDP-diacylglycerol synthetase (n-C16:0) (rxn08309_c0), EC 2.7.7.41
   CTP + 1,2-dihexadecanoyl-sn-glycerol 3-phosphate ⇌ PPi + H+ + CDP-1,2-dihexadecanoylglycerol  (cytosol)
   Genes: THAL_RS02850

38. Phosphatidylglycerol synthase (n-C16:0) (rxn09111_c0), EC 2.7.8.5
   Glycerol-3-phosphate + CDP-1,2-dihexadecanoylglycerol ⇌ CMP + Phosphatidylglycerophosphate dihexadecanoyl  (cytosol)
   Genes: THAL_RS04550 and THAL_RS03670 and THAL_RS02595 and THAL_RS01385 and THAL_RS03570

39. phosphatidylglycerol phosphate phosphatase (n-C16:0) (rxn09104_c0), EC 3.1.3.27
   H2O + Phosphatidylglycerophosphate dihexadecanoyl → Phosphate + H+ + Phosphatidylglycerol dihexadecanoyl  (cytosol)
   Genes: THAL_RS02600

Genes: THAL_RS04925, THAL_RS02850, THAL_RS02600, THAL_RS00590, THAL_RS00950, THAL_RS04570, THAL_RS04550, THAL_RS03670, THAL_RS02595, THAL_RS01385, THAL_RS03570